Pathway: Sulfur cycle - Yersinia enterocolitica 2516-87
KEGG pathway yet01320
Organism: Yersinia enterocolitica 2516-87 (Prokaryotes > Bacteria > Enterobacteria > Yersinia)
Derived from the reference map by orthology, which does not show that the pathway is active here.
Class: Pathway map

Sulfur is one of the six most common chemical elements CHNOPS that constitute living organisms. This map shows a biogeochemical cycle of sulfur compounds and how different microorganisms are responsible for chemical transformations under different environments including atmospheric, hydrospheric and lithospheric environments. Details of chemical reactions and responsible enzymes are shown in map00920 for Sulfur metabolism. Here chemical transformations are represented by KEGG modules, including sulfur reduction from elemental sulfur to hydrogen sulfide by sulfur-reducing bacteria and archaea, sulfide oxidation from hydrogen sulfide to elemental sulfur by sulfur-oxidizing phototrophs, sulfur oxidataion from thiosulfate to sulfate by sulfur-oxidizing chemotrophs, dissimilatory sulfate reduction by sulfate-reducing bacteria and archaea, and assimilatory sulfate reduction by both prokaryotes and eukaryotes excluding animals.

Assimilatory sulfate reduction, sulfate => H2S (module M00176, complete in this genome)
Step 1: Sulfate => Adenylyl sulfate. ATP + Sulfate <=> Diphosphate + Adenylyl sulfate (R00529, EC 2.7.7.4). Catalysed by sulfate adenylyltransferase subunit 1: cysN (CH48_2472); sulfate adenylyltransferase subunit 2: cysD (CH48_2471).
Step 2: Adenylyl sulfate => 3'-Phosphoadenylyl sulfate. ATP + Adenylyl sulfate <=> ADP + 3'-Phosphoadenylyl sulfate (R00509, EC 2.7.1.25). Catalysed by adenylylsulfate kinase: cysC (CH48_2473).
Step 3: 3'-Phosphoadenylyl sulfate => Sulfite. Thioredoxin + 3'-Phosphoadenylyl sulfate <=> Thioredoxin disulfide + Sulfite + Adenosine 3',5'-bisphosphate (R02021, EC 1.8.4.8). Catalysed by phosphoadenosine phosphosulfate reductase: cysH (CH48_2466).
Step 4: Sulfite => Hydrogen sulfide. Hydrogen sulfide + 3 NADP+ + 3 H2O <=> Sulfite + 3 NADPH + 3 H+ (R00858, EC 1.8.1.2). Catalysed by sulfite reductase (NADPH) flavoprotein alpha-component: CH48_2464; sulfite reductase (NADPH) hemoprotein beta-component: cysI (CH48_2465).

Further reactions
* Hydrogen sulfide => L-Cysteine. O-Acetyl-L-serine + Hydrogen sulfide <=> L-Cysteine + Acetate (R00897, EC 2.5.1.47). Catalysed by cysteine synthase: CH48_2712, cysK (CH48_415).
* Links Tetrathionate and Thiosulfate. Tetrathionate + 2 e- <=> 2 Thiosulfate (R10150). Catalysed by tetrathionate reductase subunit A: CH48_22; tetrathionate reductase subunit B: CH48_25.

Modules complete in this genome
* Cysteine biosynthesis, serine => cysteine (M00021)
* Assimilatory sulfate reduction, sulfate => H2S (M00176)
